Alanine and aspartate metabolism in Mycobacterium abscessus 4S 0303
Subsystem of AGORA2 Mycobacterium abscessus 4S 0303, a genome-scale metabolic model of Mycobacterium abscessus 4S 0303, version 2.01. It holds 9 reactions and 15 genes.
Reactions are grouped by the subsystem they have in other AGORA2 strains.

1. L-alanine dehydrogenase (ALAD_L), EC 1.4.1.1
   L-alanine + H2O + NAD+ → H+ + NADH + Ammonium + Pyruvate  (cytoplasm)
   Genes: 1001722.3.2789.peg

2. ala-L[c]:3-oxopropanoate aminotransferase (L_ALAOPAT), EC 2.6.1.18
   2-methyl-3-oxopropanoate + L-alanine ⇌ (S)-3-aminoisobutyric acid + Pyruvate  (cytoplasm)
   Genes: HJ81_RS08330

3. Alanine Racemase (ALAR), EC 5.1.1.1
   L-alanine ⇌ D-alanine  (cytoplasm)
   Genes: 1001722.3.3509.peg

4. D-alanine--D-alanine ligase (EC 6.3.2.4) (ALAALA)
   2 D-alanine + ATP → ADP + D-Alanyl-D-alanine + H+ + phosphate  (cytoplasm)

5. Argininosuccinate Lyase (ARGSL), EC 4.3.2.1
   N(omega)-(L-Arginino)succinate ⇌ L-arginine + Fumarate  (cytoplasm)
   Genes: 1001722.3.92_26.peg or 1001722.3.993_25.peg

6. Argininosuccinate Synthase (ARGSS), EC 6.3.4.5
   L-aspartate + ATP + L-citrulline → AMP + N(omega)-(L-Arginino)succinate + H+ + Diphosphate  (cytoplasm)
   Genes: 1001722.3.93_23.peg

7. Asparagine Synthase (Glutamine-Hydrolysing) (ASNS1), EC 6.3.5.4
   L-aspartate + ATP + L-glutamine + H2O → AMP + L-asparagine + L-glutamate + H+ + Diphosphate  (cytoplasm)
   Genes: 1001722.3.2127_11.peg

8. L-Asparagine Amidohydrolase / Cyanoamino Acid Metabolism / Nitrogen Metabolism Ec:3.5.1.1 Ec:3.5.1.38 (r0127)
   L-asparagine + H2O → L-aspartate + Ammonium  (cytoplasm)
   Genes: 1001722.3.2401_15.peg

9. Aspartate Transaminase (ASPTA), EC 2.6.1.1
   2-Oxoglutarate + L-aspartate ⇌ L-glutamate + Oxaloacetate  (cytoplasm)
   Genes: 1001722.3.1126.peg or 1001722.3.1159.peg or 1001722.3.1623.peg or 1001722.3.3099.peg or 1001722.3.3352.peg or 1001722.3.358.peg or 1001722.3.4113.peg

Genes: 1001722.3.2789.peg, 1001722.3.3509.peg, 1001722.3.92_26.peg, 1001722.3.993_25.peg, 1001722.3.93_23.peg, 1001722.3.2127_11.peg, 1001722.3.1126.peg, 1001722.3.1159.peg, 1001722.3.1623.peg, 1001722.3.3099.peg, 1001722.3.3352.peg, 1001722.3.358.peg, 1001722.3.4113.peg, HJ81_RS08330, 1001722.3.2401_15.peg